Metabolic pathways - Zophobihabitans entericus (part 2 of 6)
KEGG pathway orb01100
Organism: Zophobihabitans entericus (Prokaryotes > Bacteria > other Gammaproteobacteria > Zophobihabitans)
Projected from a reference pathway through KEGG orthologs, so not all of it need apply to this organism.

Lysine biosynthesis, succinyl-DAP pathway, aspartate => lysine (module M00016, complete in this genome)
8. LL-2,6-Diaminoheptanedioate <=> meso-2,6-Diaminoheptanedioate (R02735, EC 5.1.1.7). Catalysed by diaminopimelate epimerase: dapF (IPMB12_06030).
9. meso-2,6-Diaminoheptanedioate <=> L-Lysine. meso-2,6-Diaminoheptanedioate <=> L-Lysine + CO2 (R00451, EC 4.1.1.20). Catalysed by diaminopimelate decarboxylase: lysA (IPMB12_06025).

Heme biosynthesis, plants and bacteria, glutamate => heme (module M00121, complete in this genome)
1. L-Glutamate <=> L-Glutamyl-tRNA(Glu). tRNA(Glu) + L-Glutamate + ATP <=> L-Glutamyl-tRNA(Glu) + Diphosphate + AMP (R05578, EC 6.1.1.17). Catalysed by glutamyl-tRNA synthetase: gltX (IPMB12_00475).
2. L-Glutamyl-tRNA(Glu) <=> (S)-4-Amino-5-oxopentanoate. L-Glutamyl-tRNA(Glu) + NADPH + H+ <=> (S)-4-Amino-5-oxopentanoate + tRNA(Glu) + NADP+ (R04109, EC 1.2.1.70). Catalysed by glutamyl-tRNA reductase: IPMB12_10660.
3. (S)-4-Amino-5-oxopentanoate <=> 5-Aminolevulinate. 5-Aminolevulinate <=> (S)-4-Amino-5-oxopentanoate (R02272, EC 5.4.3.8). Catalysed by glutamate-1-semialdehyde 2,1-aminomutase: hemL (IPMB12_09905).
4. 5-Aminolevulinate <=> Porphobilinogen. 2 5-Aminolevulinate <=> Porphobilinogen + 2 H2O (R00036, EC 4.2.1.24). Catalysed by porphobilinogen synthase: hemB (IPMB12_03185).
5. Porphobilinogen <=> Hydroxymethylbilane. 4 Porphobilinogen + H2O <=> Hydroxymethylbilane + 4 Ammonia (R00084, EC 2.5.1.61). Catalysed by hydroxymethylbilane synthase: hemC (IPMB12_05885).
6. Hydroxymethylbilane <=> Uroporphyrinogen III. Hydroxymethylbilane <=> Uroporphyrinogen III + H2O (R03165, EC 4.2.1.75). Catalysed by uroporphyrinogen-III synthase: IPMB12_05880.
7. Uroporphyrinogen III <=> Coproporphyrinogen III. Uroporphyrinogen III <=> Coproporphyrinogen III + 4 CO2 (R03197, EC 4.1.1.37). Catalysed by uroporphyrinogen decarboxylase: hemE (IPMB12_00545).
8. Coproporphyrinogen III <=> Protoporphyrinogen IX. Coproporphyrinogen III + 2 S-Adenosyl-L-methionine <=> Protoporphyrinogen IX + 2 CO2 + 2 L-Methionine + 2 5'-Deoxyadenosine (R06895, EC 1.3.98.3). Catalysed by oxygen-independent coproporphyrinogen III oxidase: hemN (IPMB12_08545).
9. Protoporphyrinogen IX <=> Protoporphyrin. Protoporphyrinogen IX + 3 Quinone <=> Protoporphyrin + 3 Hydroquinone (R09489, EC 1.3.5.3). Catalysed by menaquinone-dependent protoporphyrinogen oxidase: hemG (IPMB12_03295).
10. Protoporphyrin <=> Heme. Protoporphyrin + Fe2+ <=> Heme + 2 H+ (R00310, EC 4.98.1.1). Catalysed by protoporphyrin/coproporphyrin ferrochelatase: hemH (IPMB12_11605).

Riboflavin biosynthesis, plants and bacteria, GTP => riboflavin/FMN/FAD (module M00125, complete in this genome)
1. GTP <=> 2,5-Diamino-6-(5-phospho-D-ribosylamino)pyrimidin-4(3H)-one. GTP + 4 H2O <=> Formate + 2,5-Diamino-6-(5-phospho-D-ribosylamino)pyrimidin-4(3H)-one + 2 Orthophosphate (R00425, EC 3.5.4.25). Catalysed by GTP cyclohydrolase II: ribA (IPMB12_05595).
2. 2,5-Diamino-6-(5-phospho-D-ribosylamino)pyrimidin-4(3H)-one <=> 5-Amino-6-(5'-phosphoribosylamino)uracil. 2,5-Diamino-6-(5-phospho-D-ribosylamino)pyrimidin-4(3H)-one + H2O <=> 5-Amino-6-(5'-phosphoribosylamino)uracil + Ammonia (R03459, EC 3.5.4.26). Catalysed by diaminohydroxyphosphoribosylaminopyrimidine deaminase / 5-amino-6-(5-phosphoribosylamino)uracil reductase: ribD (IPMB12_03750).
3. 5-Amino-6-(5'-phosphoribosylamino)uracil <=> 5-Amino-6-(5'-phospho-D-ribitylamino)uracil. 5-Amino-6-(5'-phospho-D-ribitylamino)uracil + NADP+ <=> 5-Amino-6-(5'-phosphoribosylamino)uracil + NADPH + H+ (R03458, EC 1.1.1.193). Catalysed by diaminohydroxyphosphoribosylaminopyrimidine deaminase / 5-amino-6-(5-phosphoribosylamino)uracil reductase: ribD.
4. 5-Amino-6-(5'-phospho-D-ribitylamino)uracil <=> 5-Amino-6-(1-D-ribitylamino)uracil. 5-Amino-6-(5'-phospho-D-ribitylamino)uracil + H2O <=> 5-Amino-6-(1-D-ribitylamino)uracil + Orthophosphate (R07280, EC 3.1.3.104). Catalysed by FMN hydrolase / 5-amino-6-(5-phospho-D-ribitylamino)uracil phosphatase: yigB (IPMB12_06045).
5. New starting compound: D-Ribulose 5-phosphate <=> L-3,4-Dihydroxybutan-2-one 4-phosphate. D-Ribulose 5-phosphate <=> L-3,4-Dihydroxybutan-2-one 4-phosphate + Formate (R07281, EC 4.1.99.12). Catalysed by 3,4-dihydroxy 2-butanone 4-phosphate synthase: ribB (IPMB12_09915).
6. 5-Amino-6-(1-D-ribitylamino)uracil + L-3,4-Dihydroxybutan-2-one 4-phosphate <=> 6,7-Dimethyl-8-(D-ribityl)lumazine. 5-Amino-6-(1-D-ribitylamino)uracil + L-3,4-Dihydroxybutan-2-one 4-phosphate <=> 6,7-Dimethyl-8-(D-ribityl)lumazine + 2 H2O + Orthophosphate (R04457, EC 2.5.1.78). Catalysed by 6,7-dimethyl-8-ribityllumazine synthase: ribE (IPMB12_11350).
7. 6,7-Dimethyl-8-(D-ribityl)lumazine <=> Riboflavin. 2 6,7-Dimethyl-8-(D-ribityl)lumazine <=> Riboflavin + 5-Amino-6-(1-D-ribitylamino)uracil (R00066, EC 2.5.1.9). Catalysed by riboflavin synthase: IPMB12_04755.
8. Riboflavin <=> FMN. ATP + Riboflavin <=> ADP + FMN (R00549, EC 2.7.1.26). Catalysed by riboflavin kinase / FMN adenylyltransferase: ribF (IPMB12_11265).
9. FMN <=> FAD. ATP + FMN <=> Diphosphate + FAD (R00161, EC 2.7.7.2). Catalysed by riboflavin kinase / FMN adenylyltransferase: ribF.

Methionine biosynthesis, aspartate => homoserine => methionine (module M00017, complete in this genome)
1. L-Aspartate <=> 4-Phospho-L-aspartate. Reaction R00480 (lysC, thrA), as in step 1 of module M00016.
2. 4-Phospho-L-aspartate <=> L-Aspartate 4-semialdehyde. Reaction R02291 (asd), as in step 2 of module M00016.
3. L-Aspartate 4-semialdehyde <=> L-Homoserine. L-Homoserine + NAD+ <=> L-Aspartate 4-semialdehyde + NADH + H+ (R01773, EC 1.1.1.3). Catalysed by bifunctional aspartokinase / homoserine dehydrogenase 1: thrA. Alternatively: L-Homoserine + NADP+ <=> L-Aspartate 4-semialdehyde + NADPH + H+ (R01775, EC 1.1.1.3). Catalysed by bifunctional aspartokinase / homoserine dehydrogenase 1: thrA.
4. L-Homoserine <=> O-Succinyl-L-homoserine. Succinyl-CoA + L-Homoserine <=> CoA + O-Succinyl-L-homoserine (R01777, EC 2.3.1.46). Catalysed by homoserine O-succinyltransferase/O-acetyltransferase: metA (IPMB12_01360).
5. O-Succinyl-L-homoserine <=> L-Cystathionine. O-Succinyl-L-homoserine + L-Cysteine <=> L-Cystathionine + Succinate (R03260, EC 2.5.1.48). Catalysed by cystathionine gamma-synthase: metB (IPMB12_02465).
6. From the product of step 3: L-Homoserine <=> O-Phospho-L-homoserine. ATP + L-Homoserine <=> ADP + O-Phospho-L-homoserine (R01771, EC 2.7.1.39). Catalysed by homoserine kinase: thrB (IPMB12_03640).
7. O-Phospho-L-homoserine <=> L-Cystathionine. Reaction R13363. No gene is listed for this step.
8. L-Cystathionine <=> L-Homocysteine. L-Cystathionine + H2O <=> L-Homocysteine + Ammonia + Pyruvate (R01286, EC 4.4.1.13). Catalysed by cysteine-S-conjugate beta-lyase: metC (IPMB12_07695); cysteine-S-conjugate beta-lyase: IPMB12_05815.
9. L-Homocysteine <=> L-Methionine. 5-Methyltetrahydrofolate + L-Homocysteine <=> Tetrahydrofolate + L-Methionine (R00946, EC 2.1.1.13). Catalysed by 5-methyltetrahydrofolate--homocysteine methyltransferase: metH (IPMB12_01355).

Deoxyribonucleotide biosynthesis, ADP/GDP/CDP/UDP => dATP/dGTP/dCTP/dUTP (module M00053, complete in this genome)
1. ADP <=> dADP. dADP + Thioredoxin disulfide + H2O <=> Thioredoxin + ADP (R02017, EC 1.17.4.1). Catalysed by ribonucleoside-diphosphate reductase alpha chain: nrdA (IPMB12_11385); ribonucleoside-diphosphate reductase beta chain: nrdB (IPMB12_11390).
2. dADP <=> dATP. ATP + dADP <=> ADP + dATP (R01137, EC 2.7.4.6). Catalysed by nucleoside-diphosphate kinase: ndk (IPMB12_05310).
3. New starting compound: GDP <=> dGDP. dGDP + Thioredoxin disulfide + H2O <=> GDP + Thioredoxin (R02019, EC 1.17.4.1). Catalysed by ribonucleoside-diphosphate reductase alpha chain: nrdA; ribonucleoside-diphosphate reductase beta chain: nrdB.
4. dGDP <=> dGTP. ATP + dGDP <=> ADP + dGTP (R01857, EC 2.7.4.6). Catalysed by nucleoside-diphosphate kinase: ndk.
5. New starting compound: CDP <=> dCDP. dCDP + Thioredoxin disulfide + H2O <=> Thioredoxin + CDP (R02024, EC 1.17.4.1). Catalysed by ribonucleoside-diphosphate reductase alpha chain: nrdA; ribonucleoside-diphosphate reductase beta chain: nrdB.
6. dCDP <=> dCTP. ATP + dCDP <=> ADP + dCTP (R02326, EC 2.7.4.6). Catalysed by nucleoside-diphosphate kinase: ndk.
7. New starting compound: UDP <=> dUDP. dUDP + Thioredoxin disulfide + H2O <=> Thioredoxin + UDP (R02018, EC 1.17.4.1). Catalysed by ribonucleoside-diphosphate reductase alpha chain: nrdA; ribonucleoside-diphosphate reductase beta chain: nrdB.
8. dUDP <=> dUTP. ATP + dUDP <=> ADP + dUTP (R02331, EC 2.7.4.6). Catalysed by nucleoside-diphosphate kinase: ndk.

Siroheme biosynthesis, glutamyl-tRNA => siroheme (module M00846, complete in this genome)
1. L-Glutamyl-tRNA(Glu) <=> (S)-4-Amino-5-oxopentanoate. Reaction R04109 (IPMB12_10660), as in step 2 of module M00121.
2. (S)-4-Amino-5-oxopentanoate <=> 5-Aminolevulinate. Reaction R02272 (hemL), as in step 3 of module M00121.
3. 5-Aminolevulinate <=> Porphobilinogen. Reaction R00036 (hemB), as in step 4 of module M00121.
4. Porphobilinogen <=> Hydroxymethylbilane. Reaction R00084 (hemC), as in step 5 of module M00121.
5. Hydroxymethylbilane <=> Uroporphyrinogen III. Reaction R03165 (IPMB12_05880), as in step 6 of module M00121.
6. Uroporphyrinogen III <=> Precorrin 2. 2 S-Adenosyl-L-methionine + Uroporphyrinogen III <=> 2 S-Adenosyl-L-homocysteine + Precorrin 2 (R03194, EC 2.1.1.107). Catalysed by uroporphyrin-III C-methyltransferase / precorrin-2 dehydrogenase / sirohydrochlorin ferrochelatase: cobA (IPMB12_01020); uroporphyrin-III C-methyltransferase: IPMB12_05875.
7. Precorrin 2 <=> Sirohydrochlorin. Precorrin 2 + NAD+ <=> Sirohydrochlorin + NADH + H+ (R03947, EC 1.3.1.76). Catalysed by uroporphyrin-III C-methyltransferase / precorrin-2 dehydrogenase / sirohydrochlorin ferrochelatase: cobA.
8. Sirohydrochlorin <=> Siroheme. Siroheme + 2 H+ <=> Fe2+ + Sirohydrochlorin (R02864, EC 4.99.1.4). Catalysed by uroporphyrin-III C-methyltransferase / precorrin-2 dehydrogenase / sirohydrochlorin ferrochelatase: cobA.

Shikimate pathway, phosphoenolpyruvate + erythrose-4P => chorismate (module M00022, complete in this genome)
1. Phosphoenolpyruvate + D-Erythrose 4-phosphate <=> 2-Dehydro-3-deoxy-D-arabino-heptonate 7-phosphate. Phosphoenolpyruvate + D-Erythrose 4-phosphate + H2O <=> 2-Dehydro-3-deoxy-D-arabino-heptonate 7-phosphate + Orthophosphate (R01826, EC 2.5.1.54). Catalysed by 3-deoxy-7-phosphoheptulonate synthase: IPMB12_05030.
2. 2-Dehydro-3-deoxy-D-arabino-heptonate 7-phosphate <=> 3-Dehydroquinate. 2-Dehydro-3-deoxy-D-arabino-heptonate 7-phosphate <=> 3-Dehydroquinate + Orthophosphate (R03083, EC 4.2.3.4). Catalysed by 3-dehydroquinate synthase: aroB (IPMB12_05035).
3. 3-Dehydroquinate <=> 3-Dehydroshikimate. 3-Dehydroquinate <=> 3-Dehydroshikimate + H2O (R03084, EC 4.2.1.10). Catalysed by 3-dehydroquinate dehydratase I: IPMB12_03420.
4. 3-Dehydroshikimate <=> Shikimate. Shikimate + NADP+ <=> 3-Dehydroshikimate + NADPH + H+ (R02413, EC 1.1.1.25). Catalysed by shikimate dehydrogenase: IPMB12_07230.
5. Shikimate <=> Shikimate 3-phosphate. ATP + Shikimate <=> ADP + Shikimate 3-phosphate (R02412, EC 2.7.1.71). Catalysed by shikimate kinase: aroK (IPMB12_02260), aroL (IPMB12_02895).
6. Shikimate 3-phosphate <=> 5-O-(1-Carboxyvinyl)-3-phosphoshikimate. Phosphoenolpyruvate + Shikimate 3-phosphate <=> Orthophosphate + 5-O-(1-Carboxyvinyl)-3-phosphoshikimate (R03460, EC 2.5.1.19). Catalysed by 3-phosphoshikimate 1-carboxyvinyltransferase: aroA (IPMB12_09075).
7. 5-O-(1-Carboxyvinyl)-3-phosphoshikimate <=> Chorismate. 5-O-(1-Carboxyvinyl)-3-phosphoshikimate <=> Chorismate + Orthophosphate (R01714, EC 4.2.3.5). Catalysed by chorismate synthase: aroC (IPMB12_03700).

Citrate cycle, first carbon oxidation, oxaloacetate => 2-oxoglutarate (module M00010, complete in this genome)
1. Oxaloacetate + Acetyl-CoA <=> Citrate. Citrate + CoA <=> Acetyl-CoA + H2O + Oxaloacetate (R00351, EC 2.3.3.5). Catalysed by 2-methylcitrate synthase: IPMB12_07865.
2. Citrate <=> Isocitrate. Citrate <=> cis-Aconitate + H2O (R01325, EC 4.2.1.3). Catalysed by aconitate hydratase A / 2-methylisocitrate dehydratase: IPMB12_07855. Then: Isocitrate <=> cis-Aconitate + H2O (R01900, EC 4.2.1.3). Catalysed by aconitate hydratase A / 2-methylisocitrate dehydratase: IPMB12_07855. Alternatively: Citrate <=> Isocitrate (R01324, EC 4.2.1.3). Catalysed by aconitate hydratase A / 2-methylisocitrate dehydratase: IPMB12_07855.
3. Isocitrate <=> 2-Oxoglutarate. Isocitrate + NADP+ <=> Oxalosuccinate + NADPH + H+ (R01899, EC 1.1.1.42). Catalysed by isocitrate dehydrogenase: icd (IPMB12_07860). Then: Oxalosuccinate <=> 2-Oxoglutarate + CO2 (R00268, EC 1.1.1.42). Catalysed by isocitrate dehydrogenase: icd. Alternatively: Isocitrate + NADP+ <=> 2-Oxoglutarate + CO2 + NADPH + H+ (R00267, EC 1.1.1.42). Catalysed by isocitrate dehydrogenase: icd.

UDP-MurNAc biosynthesis, Fru-6P => UDP-MurNAc (module M00995, complete in this genome)
1. D-Fructose 6-phosphate <=> D-Glucosamine 6-phosphate. L-Glutamine + D-Fructose 6-phosphate <=> L-Glutamate + D-Glucosamine 6-phosphate (R00768, EC 2.6.1.16). Catalysed by glutamine---fructose-6-phosphate transaminase (isomerizing): glmS (IPMB12_00555).
2. D-Glucosamine 6-phosphate <=> alpha-D-Glucosamine 1-phosphate. alpha-D-Glucosamine 1-phosphate <=> D-Glucosamine 6-phosphate (R02060, EC 5.4.2.10). Catalysed by phosphoglucosamine mutase: glmM (IPMB12_02850).
3. alpha-D-Glucosamine 1-phosphate <=> N-Acetyl-alpha-D-glucosamine 1-phosphate. Acetyl-CoA + alpha-D-Glucosamine 1-phosphate <=> CoA + N-Acetyl-alpha-D-glucosamine 1-phosphate (R05332, EC 2.3.1.157). Catalysed by bifunctional UDP-N-acetylglucosamine pyrophosphorylase / glucosamine-1-phosphate N-acetyltransferase: glmU (IPMB12_00550).
4. N-Acetyl-alpha-D-glucosamine 1-phosphate <=> UDP-N-acetyl-alpha-D-glucosamine. UTP + N-Acetyl-alpha-D-glucosamine 1-phosphate <=> Diphosphate + UDP-N-acetyl-alpha-D-glucosamine (R00416, EC 2.7.7.23). Catalysed by bifunctional UDP-N-acetylglucosamine pyrophosphorylase / glucosamine-1-phosphate N-acetyltransferase: glmU.
5. UDP-N-acetyl-alpha-D-glucosamine <=> UDP-N-acetyl-3-(1-carboxyvinyl)-D-glucosamine. Phosphoenolpyruvate + UDP-N-acetyl-alpha-D-glucosamine <=> UDP-N-acetyl-3-(1-carboxyvinyl)-D-glucosamine + Orthophosphate (R00660, EC 2.5.1.7). Catalysed by UDP-N-acetylglucosamine 1-carboxyvinyltransferase: murA (IPMB12_11475).
6. UDP-N-acetyl-3-(1-carboxyvinyl)-D-glucosamine <=> UDP-N-acetylmuramate. UDP-N-acetylmuramate + NAD+ <=> UDP-N-acetyl-3-(1-carboxyvinyl)-D-glucosamine + NADH + H+ (R03191, EC 1.3.1.98). Catalysed by UDP-N-acetylmuramate dehydrogenase: murB (IPMB12_07485). Alternatively: UDP-N-acetylmuramate + NADP+ <=> UDP-N-acetyl-3-(1-carboxyvinyl)-D-glucosamine + NADPH + H+ (R03192, EC 1.3.1.98). Catalysed by UDP-N-acetylmuramate dehydrogenase: murB.

Tryptophan biosynthesis, chorismate => tryptophan (module M00023, complete in this genome)
1. Chorismate <=> Anthranilate. Chorismate + Ammonia <=> Anthranilate + Pyruvate + H2O (R00985, EC 4.1.3.27). Catalysed by anthranilate synthase component I: IPMB12_00340; anthranilate synthase/phosphoribosyltransferase: trpD (IPMB12_00345). Alternatively: Chorismate + L-Glutamine <=> Anthranilate + Pyruvate + L-Glutamate (R00986, EC 4.1.3.27). Catalysed by anthranilate synthase component I: IPMB12_00340; anthranilate synthase/phosphoribosyltransferase: trpD.
2. Anthranilate <=> N-(5-Phospho-D-ribosyl)anthranilate. N-(5-Phospho-D-ribosyl)anthranilate + Diphosphate <=> Anthranilate + 5-Phospho-alpha-D-ribose 1-diphosphate (R01073, EC 2.4.2.18). Catalysed by anthranilate synthase/phosphoribosyltransferase: trpD.
3. N-(5-Phospho-D-ribosyl)anthranilate <=> 1-(2-Carboxyphenylamino)-1-deoxy-D-ribulose 5-phosphate (R03509, EC 5.3.1.24). Catalysed by indole-3-glycerol phosphate synthase / phosphoribosylanthranilate isomerase: trpCF (IPMB12_00350).
4. 1-(2-Carboxyphenylamino)-1-deoxy-D-ribulose 5-phosphate <=> Indoleglycerol phosphate. 1-(2-Carboxyphenylamino)-1-deoxy-D-ribulose 5-phosphate <=> Indoleglycerol phosphate + CO2 + H2O (R03508, EC 4.1.1.48). Catalysed by indole-3-glycerol phosphate synthase / phosphoribosylanthranilate isomerase: trpCF.
5. Indoleglycerol phosphate <=> L-Tryptophan. L-Serine + Indoleglycerol phosphate <=> L-Tryptophan + D-Glyceraldehyde 3-phosphate + H2O (R02722, EC 4.2.1.20). Catalysed by tryptophan synthase alpha chain: trpA (IPMB12_00360); tryptophan synthase beta chain: trpB (IPMB12_00355).

Glycolysis, core module involving three-carbon compounds (module M00002, complete in this genome)
1. Glycerone phosphate <=> D-Glyceraldehyde 3-phosphate. D-Glyceraldehyde 3-phosphate <=> Glycerone phosphate (R01015, EC 5.3.1.1). Catalysed by triosephosphate isomerase (TIM): tpiA (IPMB12_05920).
2. D-Glyceraldehyde 3-phosphate <=> 3-Phospho-D-glyceroyl phosphate. D-Glyceraldehyde 3-phosphate + Orthophosphate + NAD+ <=> 3-Phospho-D-glyceroyl phosphate + NADH + H+ (R01061, EC 1.2.1.12). Catalysed by glyceraldehyde 3-phosphate dehydrogenase (phosphorylating): gap (IPMB12_05545).
3. 3-Phospho-D-glyceroyl phosphate <=> 3-Phospho-D-glycerate. ATP + 3-Phospho-D-glycerate <=> ADP + 3-Phospho-D-glyceroyl phosphate (R01512, EC 2.7.2.3). Catalysed by phosphoglycerate kinase: pgk (IPMB12_03005).
4. 3-Phospho-D-glycerate <=> 2-Phospho-D-glycerate. 2-Phospho-D-glycerate <=> 3-Phospho-D-glycerate (R01518, EC 5.4.2.11, 5.4.2.12). Catalysed by 2,3-bisphosphoglycerate-dependent phosphoglycerate mutase: gpmA (IPMB12_07630); 2,3-bisphosphoglycerate-independent phosphoglycerate mutase: gpmM (IPMB12_00300).
5. 2-Phospho-D-glycerate <=> Phosphoenolpyruvate. 2-Phospho-D-glycerate <=> Phosphoenolpyruvate + H2O (R00658, EC 4.2.1.11). Catalysed by enolase 1/2/3: eno (IPMB12_07730).
6. Phosphoenolpyruvate <=> Pyruvate. ATP + Pyruvate <=> ADP + Phosphoenolpyruvate (R00200, EC 2.7.1.40). Catalysed by pyruvate kinase: pykF (IPMB12_10595).

Pyrimidine deoxyribonucleotide biosynthesis, UDP => dTTP (module M00938, complete in this genome)
1. UDP <=> dUDP. Reaction R02018 (nrdA, nrdB), as in step 7 of module M00053.
2. dUDP <=> dUTP. Reaction R02331 (ndk), as in step 8 of module M00053.
3. dUTP <=> dUMP. dUTP + H2O <=> dUMP + Diphosphate (R02100, EC 3.6.1.23). Catalysed by dUTP diphosphatase: dut (IPMB12_00630).
4. dUMP <=> dTMP. dUMP + 5,10-Methylenetetrahydrofolate <=> Dihydrofolate + dTMP (R02101, EC 2.1.1.45). Catalysed by thymidylate synthase: thyA (IPMB12_02560).
5. dTMP <=> dTDP. ATP + dTMP <=> ADP + dTDP (R02094, EC 2.7.4.9). Catalysed by dTMP kinase: IPMB12_03965.
6. dTDP <=> dTTP. ATP + dTDP <=> ADP + dTTP (R02093, EC 2.7.4.6). Catalysed by nucleoside-diphosphate kinase: ndk.

Ornithine biosynthesis, glutamate => ornithine (module M00028, complete in this genome)
1. L-Glutamate <=> N-Acetyl-L-glutamate. Acetyl-CoA + L-Glutamate <=> CoA + N-Acetyl-L-glutamate (R00259, EC 2.3.1.1). Catalysed by amino-acid N-acetyltransferase: argA (IPMB12_00560).
2. N-Acetyl-L-glutamate <=> N-Acetyl-L-glutamate 5-phosphate. ATP + N-Acetyl-L-glutamate <=> ADP + N-Acetyl-L-glutamate 5-phosphate (R02649, EC 2.7.2.8). Catalysed by acetylglutamate kinase: argB (IPMB12_05265).
3. N-Acetyl-L-glutamate 5-phosphate <=> N-Acetyl-L-glutamate 5-semialdehyde. N-Acetyl-L-glutamate 5-semialdehyde + Orthophosphate + NADP+ <=> N-Acetyl-L-glutamate 5-phosphate + NADPH + H+ (R03443, EC 1.2.1.38). Catalysed by N-acetyl-gamma-glutamyl-phosphate reductase: argC (IPMB12_05260).
4. N-Acetyl-L-glutamate 5-semialdehyde <=> N-Acetylornithine. N-Acetylornithine + 2-Oxoglutarate <=> N-Acetyl-L-glutamate 5-semialdehyde + L-Glutamate (R02283, EC 2.6.1.11). Catalysed by acetylornithine/N-succinyldiaminopimelate aminotransferase: IPMB12_01205.
5. N-Acetylornithine <=> L-Ornithine. N-Acetylornithine + H2O <=> Acetate + L-Ornithine (R00669, EC 3.5.1.16). Catalysed by acetylornithine deacetylase: argE (IPMB12_05255).

Guanine ribonucleotide biosynthesis, IMP => GDP,GTP (module M00050, complete in this genome)
1. IMP <=> Xanthosine 5'-phosphate. IMP + NAD+ + H2O <=> Xanthosine 5'-phosphate + NADH + H+ (R01130, EC 1.1.1.205). Catalysed by IMP dehydrogenase: guaB (IPMB12_08890).
2. Xanthosine 5'-phosphate <=> GMP. ATP + Xanthosine 5'-phosphate + Ammonia <=> AMP + Diphosphate + GMP (R01230, EC 6.3.5.2). Catalysed by GMP synthase (glutamine-hydrolysing): guaA (IPMB12_06335). Alternatively: ATP + Xanthosine 5'-phosphate + L-Glutamine + H2O <=> AMP + Diphosphate + GMP + L-Glutamate (R01231, EC 6.3.5.2). Catalysed by GMP synthase (glutamine-hydrolysing): guaA.
3. GMP <=> GDP. ATP + GMP <=> ADP + GDP (R00332, EC 2.7.4.8). Catalysed by guanylate kinase: gmk (IPMB12_07465).
4. GDP <=> GTP. ATP + GDP <=> ADP + GTP (R00330, EC 2.7.4.6). Catalysed by nucleoside-diphosphate kinase: ndk.

Pyrimidine ribonucleotide biosynthesis, UMP => UDP/UTP,CDP/CTP (module M00052, complete in this genome)
1. UMP <=> UDP. ATP + UMP <=> ADP + UDP (R00158, EC 2.7.4.22). Catalysed by uridylate kinase: pyrH (IPMB12_01520).
2. UDP <=> UTP. ATP + UDP <=> ADP + UTP (R00156, EC 2.7.4.6). Catalysed by nucleoside-diphosphate kinase: ndk.
3. UTP <=> CTP. ATP + UTP + Ammonia <=> ADP + Orthophosphate + CTP (R00571, EC 6.3.4.2). Catalysed by CTP synthase: IPMB12_07725. Alternatively: ATP + UTP + L-Glutamine + H2O <=> ADP + Orthophosphate + CTP + L-Glutamate (R00573, EC 6.3.4.2). Catalysed by CTP synthase: IPMB12_07725.
4. CTP <=> CDP. ATP + CDP <=> ADP + CTP (R00570, EC 2.7.4.6). Catalysed by nucleoside-diphosphate kinase: ndk.

Glucuronate degradation, glucuronate => pyruvate + glyceraldehyde-3P (module M00061, complete in this genome)
1. D-Glucuronate <=> D-Fructuronate (R01482, EC 5.3.1.12). Catalysed by glucuronate isomerase: uxaC (IPMB12_01235).
2. D-Fructuronate <=> D-Mannonate. D-Mannonate + NAD+ <=> D-Fructuronate + NADH + H+ (R02454, EC 1.1.1.57). Catalysed by fructuronate reductase: IPMB12_01230.
3. D-Mannonate <=> 2-Dehydro-3-deoxy-D-gluconate. D-Mannonate <=> 2-Dehydro-3-deoxy-D-gluconate + H2O (R05606, EC 4.2.1.8). Catalysed by mannonate dehydratase: uxuA (IPMB12_01220).
4. 2-Dehydro-3-deoxy-D-gluconate <=> 2-Dehydro-3-deoxy-6-phospho-D-gluconate. ATP + 2-Dehydro-3-deoxy-D-gluconate <=> ADP + 2-Dehydro-3-deoxy-6-phospho-D-gluconate (R01541, EC 2.7.1.45). Catalysed by 2-dehydro-3-deoxygluconokinase: IPMB12_04435, IPMB12_08735.
5. 2-Dehydro-3-deoxy-6-phospho-D-gluconate <=> Pyruvate + D-Glyceraldehyde 3-phosphate. 2-Dehydro-3-deoxy-6-phospho-D-gluconate <=> D-Glyceraldehyde 3-phosphate + Pyruvate (R05605, EC 4.1.2.14). Catalysed by 2-dehydro-3-deoxyphosphogluconate aldolase / (4S)-4-hydroxy-2-oxoglutarate aldolase: IPMB12_05125, IPMB12_11205.

ADP-LDmanHep biosynthesis, sedoheptulose-7P => ADP-LDmanHep (module M00064, complete in this genome)
1. Sedoheptulose 7-phosphate <=> D-glycero-beta-D-manno-Heptose 7-phosphate (R05645, EC 5.3.1.28). Catalysed by D-sedoheptulose 7-phosphate isomerase: lpcA (IPMB12_11550).
2. D-glycero-beta-D-manno-Heptose 7-phosphate <=> D-glycero-beta-D-manno-Heptose 1,7-bisphosphate. ATP + D-glycero-beta-D-manno-Heptose 7-phosphate <=> ADP + D-glycero-beta-D-manno-Heptose 1,7-bisphosphate (R05646, EC 2.7.1.167). Catalysed by D-beta-D-heptose 7-phosphate kinase / D-beta-D-heptose 1-phosphate adenosyltransferase: hldE (IPMB12_11290).
3. D-glycero-beta-D-manno-Heptose 1,7-bisphosphate <=> D-glycero-beta-D-manno-Heptose 1-phosphate. D-glycero-beta-D-manno-Heptose 1,7-bisphosphate + H2O <=> D-glycero-beta-D-manno-Heptose 1-phosphate + Orthophosphate (R05647, EC 3.1.3.82). Catalysed by D-glycero-D-manno-heptose 1,7-bisphosphate phosphatase: gmhB (IPMB12_02515).
4. D-glycero-beta-D-manno-Heptose 1-phosphate <=> ADP-D-glycero-beta-D-manno-heptose. ATP + D-glycero-beta-D-manno-Heptose 1-phosphate <=> Diphosphate + ADP-D-glycero-beta-D-manno-heptose (R05644, EC 2.7.7.70). Catalysed by D-beta-D-heptose 7-phosphate kinase / D-beta-D-heptose 1-phosphate adenosyltransferase: hldE.
5. ADP-D-glycero-beta-D-manno-heptose <=> ADP-L-glycero-beta-D-manno-heptose (R05176, EC 5.1.3.20). Catalysed by ADP-L-glycero-D-manno-heptose 6-epimerase: rfaD (IPMB12_05160).

Coenzyme A biosynthesis, pantothenate => CoA (module M00120, complete in this genome)
1. Pantothenate <=> D-4'-Phosphopantothenate. ATP + Pantothenate <=> ADP + D-4'-Phosphopantothenate (R03018, EC 2.7.1.33). Catalysed by type I pantothenate kinase: IPMB12_08555.
2. D-4'-Phosphopantothenate <=> (R)-4'-Phosphopantothenoyl-L-cysteine. CTP + D-4'-Phosphopantothenate + L-Cysteine <=> CMP + Diphosphate + (R)-4'-Phosphopantothenoyl-L-cysteine (R04231, EC 6.3.2.5). Catalysed by phosphopantothenoylcysteine decarboxylase / phosphopantothenate---cysteine ligase: coaBC (IPMB12_00635).
3. (R)-4'-Phosphopantothenoyl-L-cysteine <=> Pantetheine 4'-phosphate. (R)-4'-Phosphopantothenoyl-L-cysteine <=> Pantetheine 4'-phosphate + CO2 (R03269, EC 4.1.1.36). Catalysed by phosphopantothenoylcysteine decarboxylase / phosphopantothenate---cysteine ligase: coaBC.
4. Pantetheine 4'-phosphate <=> Dephospho-CoA. ATP + Pantetheine 4'-phosphate <=> Diphosphate + Dephospho-CoA (R03035, EC 2.7.7.3). Catalysed by pantetheine-phosphate adenylyltransferase: coaD (IPMB12_00325).
5. Dephospho-CoA <=> CoA. ATP + Dephospho-CoA <=> ADP + CoA (R00130, EC 2.7.1.24). Catalysed by dephospho-CoA kinase: coaE (IPMB12_09170).

Molybdenum cofactor biosynthesis, GTP => molybdenum cofactor (module M00880, complete in this genome)
1. GTP <=> (8S)-3',8-Cyclo-7,8-dihydroguanosine 5'-triphosphate. GTP + S-Adenosyl-L-methionine + Reduced acceptor <=> (8S)-3',8-Cyclo-7,8-dihydroguanosine 5'-triphosphate + 5'-Deoxyadenosine + L-Methionine + Acceptor (R09394, EC 4.1.99.22). Catalysed by GTP 3',8-cyclase: moaA (IPMB12_03605).
2. (8S)-3',8-Cyclo-7,8-dihydroguanosine 5'-triphosphate <=> Precursor Z. (8S)-3',8-Cyclo-7,8-dihydroguanosine 5'-triphosphate + H2O <=> Precursor Z + Diphosphate (R11372, EC 4.6.1.17). Catalysed by cyclic pyranopterin monophosphate synthase: moaC (IPMB12_08845).
3. Precursor Z <=> Molybdopterin. Precursor Z + 2 Thiocarboxy-[sulfur-carrier protein] <=> Molybdopterin + 2 Sulfur-carrier protein (R09395, EC 2.8.1.12). Catalysed by molybdopterin synthase catalytic subunit: moaE (IPMB12_08855).
4. Molybdopterin <=> Adenylated molybdopterin. ATP + Molybdopterin <=> Diphosphate + Adenylated molybdopterin (R09726, EC 2.7.7.75). Catalysed by molybdopterin adenylyltransferase: mog (IPMB12_11845).
5. Adenylated molybdopterin <=> Molybdoenzyme molybdenum cofactor. Adenylated molybdopterin + Molybdate <=> Molybdoenzyme molybdenum cofactor + AMP + H2O (R09735, EC 2.10.1.1). Catalysed by molybdopterin molybdotransferase: moeA (IPMB12_09820).

Adenine ribonucleotide biosynthesis, IMP => ADP,ATP (module M00049, complete in this genome)
1. IMP <=> N6-(1,2-Dicarboxyethyl)-AMP. GTP + IMP + L-Aspartate <=> GDP + Orthophosphate + N6-(1,2-Dicarboxyethyl)-AMP (R01135, EC 6.3.4.4). Catalysed by adenylosuccinate synthase: IPMB12_01745.
2. N6-(1,2-Dicarboxyethyl)-AMP <=> AMP. N6-(1,2-Dicarboxyethyl)-AMP <=> Fumarate + AMP (R01083, EC 4.3.2.2). Catalysed by adenylosuccinate lyase: purB.
3. AMP <=> ADP. ATP + AMP <=> 2 ADP (R00127, EC 2.7.4.3). Catalysed by adenylate kinase: adk (IPMB12_03075).
4. ADP <=> ATP. ATP + NDP <=> ADP + Nucleoside triphosphate (R00331, EC 2.7.4.6). Catalysed by nucleoside-diphosphate kinase: ndk.

C1-unit interconversion, prokaryotes (module M00140, complete in this genome)
1. Tetrahydrofolate <=> 5,10-Methylenetetrahydrofolate. 5,10-Methylenetetrahydrofolate + Glycine + H2O <=> Tetrahydrofolate + L-Serine (R00945, EC 2.1.2.1). Catalysed by glycine hydroxymethyltransferase: IPMB12_03715.
2. 5,10-Methylenetetrahydrofolate <=> 5,10-Methenyltetrahydrofolate. 5,10-Methylenetetrahydrofolate + NADP+ <=> 5,10-Methenyltetrahydrofolate + NADPH (R01220, EC 1.5.1.5). Catalysed by methylenetetrahydrofolate dehydrogenase (NADP+) / methenyltetrahydrofolate cyclohydrolase: folD (IPMB12_08640).
3. 5,10-Methenyltetrahydrofolate <=> 10-Formyltetrahydrofolate. 5,10-Methenyltetrahydrofolate + H2O <=> 10-Formyltetrahydrofolate + H+ (R01655, EC 3.5.4.9). Catalysed by methylenetetrahydrofolate dehydrogenase (NADP+) / methenyltetrahydrofolate cyclohydrolase: folD.
4. 10-Formyltetrahydrofolate <=> Tetrahydrofolate. Tetrahydrofolate + Formate + ATP <=> ADP + Orthophosphate + 10-Formyltetrahydrofolate (R00943, EC 6.3.4.3). Catalysed by formate--tetrahydrofolate ligase: IPMB12_00525.

Formaldehyde assimilation, ribulose monophosphate pathway (module M00345, complete in this genome)
1. D-Ribulose 5-phosphate + Formaldehyde <=> D-arabino-Hex-3-ulose 6-phosphate (R05338, EC 4.1.2.43). Catalysed by 3-hexulose-6-phosphate synthase: hxlA (IPMB12_08420).
2. D-arabino-Hex-3-ulose 6-phosphate <=> D-Fructose 6-phosphate (R05339, EC 5.3.1.27). Catalysed by 6-phospho-3-hexuloisomerase: IPMB12_02090, hxlB (IPMB12_08425).
3. D-Fructose 6-phosphate <=> D-Fructose 1,6-bisphosphate. ATP + D-Fructose 6-phosphate <=> ADP + D-Fructose 1,6-bisphosphate (R00756, EC 2.7.1.11). Catalysed by 6-phosphofructokinase 1: pfkA (IPMB12_00490).
4. D-Fructose 1,6-bisphosphate <=> D-Glyceraldehyde 3-phosphate. D-Fructose 1,6-bisphosphate <=> Glycerone phosphate + D-Glyceraldehyde 3-phosphate (R01068, EC 4.1.2.13). Catalysed by fructose-bisphosphate aldolase, class II: fbaA (IPMB12_03010).

Leucine biosynthesis, 2-oxoisovalerate => 2-oxoisocaproate (module M00432, complete in this genome)
1. 3-Methyl-2-oxobutanoic acid + Acetyl-CoA <=> alpha-Isopropylmalate. alpha-Isopropylmalate + CoA <=> Acetyl-CoA + 3-Methyl-2-oxobutanoic acid + H2O (R01213, EC 2.3.3.13). Catalysed by 2-isopropylmalate synthase: leuA (IPMB12_04065).
2. alpha-Isopropylmalate => (2R,3S)-3-Isopropylmalate. alpha-Isopropylmalate <=> 2-Isopropylmaleate + H2O (R03968, EC 4.2.1.33). Catalysed by 3-isopropylmalate/(R)-2-methylmalate dehydratase large subunit: leuC (IPMB12_04055); 3-isopropylmalate/(R)-2-methylmalate dehydratase small subunit: leuD (IPMB12_04050). Then: (2R,3S)-3-Isopropylmalate <=> 2-Isopropylmaleate + H2O (R04001, EC 4.2.1.33). Catalysed by 3-isopropylmalate/(R)-2-methylmalate dehydratase large subunit: leuC; 3-isopropylmalate/(R)-2-methylmalate dehydratase small subunit: leuD.
3. (2R,3S)-3-Isopropylmalate <=> 4-Methyl-2-oxopentanoate. (2R,3S)-3-Isopropylmalate + NAD+ <=> (2S)-2-Isopropyl-3-oxosuccinate + NADH + H+ (R04426, EC 1.1.1.85). Catalysed by 3-isopropylmalate dehydrogenase: leuB (IPMB12_04060). Then: 4-Methyl-2-oxopentanoate + CO2 <=> (2S)-2-Isopropyl-3-oxosuccinate (R01652). Non-enzymatic.

Fatty acid biosynthesis, initiation (module M00082, complete in this genome)
1. Acetyl-CoA <=> Malonyl-CoA. ATP + Acetyl-CoA + HCO3- <=> ADP + Orthophosphate + Malonyl-CoA (R00742, EC 6.4.1.2). Catalysed by acetyl-CoA carboxylase, biotin carboxylase subunit: accC (IPMB12_02910); acetyl-CoA carboxylase carboxyl transferase subunit alpha: accA (IPMB12_01100); acetyl-CoA carboxylase carboxyl transferase subunit beta: accD (IPMB12_02405); acetyl-CoA carboxylase biotin carboxyl carrier protein: accB (IPMB12_02915).
2. Malonyl-CoA <=> Malonyl-[acyl-carrier protein]. Malonyl-CoA + Acyl-carrier protein <=> CoA + Malonyl-[acyl-carrier protein] (R01626, EC 2.3.1.39). Catalysed by [acyl-carrier-protein] S-malonyltransferase: fabD (IPMB12_03830).
3. From the substrate of step 1: Acetyl-CoA <=> Acetyl-[acyl-carrier protein]. Reaction R01624. No gene is listed for this step.
4. Acetyl-[acyl-carrier protein] + Malonyl-[acyl-carrier protein] <=> Acetoacetyl-[acp]. Reaction R04355 (fabB, fabF), as in step 1 of module M00083.
  Alternative to steps 3-4: Acetyl-CoA + Malonyl-[acyl-carrier protein] <=> Acetoacetyl-[acp]. Acetyl-CoA + Malonyl-[acyl-carrier protein] <=> Acetoacetyl-[acp] + CoA + CO2 (R10707, EC 2.3.1.180). Catalysed by 3-oxoacyl-[acyl-carrier-protein] synthase III: IPMB12_03825.

Pyruvate oxidation, pyruvate => acetyl-CoA (module M00307, complete in this genome)
1. Pyruvate + Thiamin diphosphate => 2-(alpha-Hydroxyethyl)thiamine diphosphate. Pyruvate + Thiamin diphosphate <=> 2-(alpha-Hydroxyethyl)thiamine diphosphate + CO2 (R00014, EC 1.2.4.1, 2.2.1.6). Catalysed by pyruvate dehydrogenase E1 component: aceE (IPMB12_08775); acetolactate synthase I/II/III large subunit: IPMB12_09610, ilvI; acetolactate synthase I/III small subunit: ilvN; acetolactate synthase II small subunit: ilvM.
2. 2-(alpha-Hydroxyethyl)thiamine diphosphate + Enzyme N6-(lipoyl)lysine <=> [Dihydrolipoyllysine-residue acetyltransferase] S-acetyldihydrolipoyllysine + Thiamin diphosphate (R03270, EC 1.2.4.1). Catalysed by pyruvate dehydrogenase E1 component: aceE.
